Tyrosine metabolism in Gardnerella vaginalis
Subsystem of 2702.423 (emmamglass/bacterialvaginosis_interactions), a genome-scale metabolic model of Gardnerella vaginalis. It holds 5 reactions and 5 genes.
The model file names no subsystems; reactions are grouped by the subsystem or pathway that their identifiers have in BiGG, VMH, KEGG or MetaCyc, so a group may be only a fragment of its pathway.
The model names genes by KEGG entries, such as gvg:HMPREF0421_20841. These are probably homologs, not this organism's own genes.

1. 3,4-Dihydroxyphenylglycolaldehyde Reductase, EC 1.1.1.1
   3,4-Dihydroxymandelaldehyde + NADH + H+ ⇌ 3,4-Dihydroxyphenylethyleneglycol + NAD  (cytosol)
   Genes: gvg:HMPREF0421_20841 or gvg:HMPREF0421_21285

2. 3-(4-Hydroxyphenyl)pyruvate keto-enol-isomerase, EC 5.3.2.1
   p-hydroxyphenylpyruvate → 4-Hydroxy-enol-phenylpyruvate  (cytosol)
   Genes: nop:Nos7524_1812

3. 5-Oxopent-3-ene-1,2,5-tricarboxylate carboxy-lyase, EC 4.1.1.68
   5-Carboxy-2-oxohept-3-enedioate + H+ → 2-Hydroxyhepta-2,4-dienedioate + CO2  (cytosol)
   Genes: aad:TC41_0457

4. rxn02885, EC 5.3.2.M1, 5.3.3.-
   2-Oxohept-3-enedioate ⇌ 2-Hydroxyhepta-2,4-dienedioate  (cytosol)
   Genes: aad:TC41_0457

5. 3,4-Dihydroxy-L-Phenylalanine:Oxygen 4,5-Oxidoreductase (Recyclizing), EC 1.13.11.-, 1.13.11.29
   L-Dopa + O2 → 4-(L-Alanin-3-yl)-2-hydroxy-cis,cis-muconate 6-semialdehyde + H+  (cytosol)
   Genes: mtv:RVBD_0781

Genes: gvg:HMPREF0421_20841, gvg:HMPREF0421_21285, nop:Nos7524_1812, aad:TC41_0457, mtv:RVBD_0781